NAD metabolism in Escherichia coli KTE75
Subsystem of AGORA2 Escherichia coli KTE75, a genome-scale metabolic model of Escherichia coli KTE75, version 2.01. It holds 20 reactions and 31 genes.

- L-aspartate + H2O + O2 => Hydrogen peroxide + Ammonium + Oxaloacetate in the cytosol. L-aspartate oxidase (EC 1.4.3.16), encoded by WP_001561889.1 or A1UM_RS19280.
- L-aspartate + Fumarate => H+ + Iminoaspartate + Succinate in the cytosol. L-aspartate oxidase (EC 1.4.3.16), no gene assigned.
- Dihydroxyacetone phosphate + Iminoaspartate => 2 H2O + phosphate + quinolinate(2-) in the cytosol. quinolinate synthase (EC 4.1.99.-), encoded by 1182682.3.1049.peg.
- 2 H+ + 5-Phospho-alpha-D-ribose 1-diphosphate + quinolinate(2-) => CO2 + Nicotinate D-ribonucleotide + Diphosphate in the cytosol. Nicotinate-Nucleotide Diphosphorylase (Carboxylating) (EC 2.4.2.19), encoded by 1182682.3.352.peg.
- ATP + H+ + Nicotinate D-ribonucleotide => Deamino-NAD+ + Diphosphate in the cytosol. Nicotinate-Nucleotide Adenylyltransferase (EC 2.7.7.1, 2.7.7.18), encoded by 1182682.3.937_4.peg.
- ATP + Deamino-NAD+ + Ammonium => AMP + H+ + NAD+ + Diphosphate in the cytosol. NAD synthase (nh3) (EC 6.3.1.5, 6.3.5.1), encoded by 1182682.3.2235.peg.
- ATP + Deamino-NAD+ + L-glutamine + H2O => AMP + L-glutamate + H+ + NAD+ + Diphosphate in the cytosol. NAD Synthase (Glutamine-Hydrolysing) (EC 6.3.5.1), encoded by WP_001561851.1.
- 5,6-Dimethylbenzimidazole + Nicotinate D-ribonucleotide => N1-(5-Phospho-alpha-D-ribosyl)-5,6-dimethylbenzimidazole + H+ + Nicotinate in the cytosol. Nicotinate-nucleotide dimethylbenzimidazole phosphoribosyltransferase (EC 2.4.2.21), encoded by A1UM_RS01145 or WP_001563547.1.
- H+ + Nicotinate + 5-Phospho-alpha-D-ribose 1-diphosphate => Nicotinate D-ribonucleotide + Diphosphate in the cytosol. NAPRTase (EC 2.4.2.11), encoded by A1UM_RS06680 or WP_001317750.1.
- H2O + Nicotinate D-ribonucleotide => Nicotinate D-ribonucleoside + phosphate in the cytosol. Nicotinate D-Ribonucleotide Phosphohydrolase (EC 3.1.3.-, 3.1.3.5), encoded by A1UM_RS11970 or A1UM_RS23345 or A1UM_RS11965 or A1UM_RS11955.
- H+ + Nicotinate + alpha-D-Ribose 1-phosphate <=> Nicotinate D-ribonucleoside + phosphate in the cytosol. nucleotide phosphatase (EC 2.4.2.1), encoded by A1UM_RS25640 or (WP_001561806.1 or WP_000224879.1).
- L-aspartate + O2 => Hydrogen peroxide + H+ + Iminoaspartate in the cytosol. L-aspartate oxidase (EC 1.4.3.16), encoded by 1182682.3.3327.peg.
- ATP + NAD+ => ADP + H+ + NADP+ in the cytosol. NAD Kinase (EC 2.7.1.23), encoded by A1UM_RS19090.
- dTTP + NAD+ => dTDP + H+ + NADP+ in the cytosol. NAD kinase (dTTP) (EC 2.7.1.23), encoded by A1UM_RS19090.
- H2O + NADP+ => NAD+ + phosphate in the cytosol. NADP phosphatase (EC 3.1.3.-, 3.1.3.1, 3.1.3.2), encoded by WP_001317892.1.
- ATP + H+ + NMN => NAD+ + Diphosphate in the cytosol. nicotinamide-nucleotide adenylyltransferase (EC 2.7.7.1, 2.7.7.18), encoded by A1UM_RS25610 or WP_001563596.1 or A1UM_RS22355.
- ADP + H+ + NMN => ATP + N-Ribosylnicotinamide in the cytosol. NMN phosphatase (EC 3.1.3.2), encoded by A1UM_RS25610 or A1UM_RS25450.
- phosphate + N-Ribosylnicotinamide <=> H+ + Nicotinamide + alpha-D-Ribose 1-phosphate in the cytosol. Purine-Nucleoside Phosphorylase (EC 2.4.2.-, 2.4.2.1), encoded by A1UM_RS25640 or (WP_000224879.1 or WP_001561806.1).
- H2O + Nicotinamide => Nicotinate + Ammonium in the cytosol. nicotinamidase (EC 3.5.1.19), encoded by A1UM_RS02165.
- NAD+ + NADPH <=> NADH + NADP+ in the cytosol. NAD(P) transhydrogenase (B-specific) (EC 1.6.1.1), encoded by (A1UM_RS11840 or WP_001120810.1) or A1UM_RS02975 or (A1UM_RS02980 or WP_001563385.1).

Genes: WP_001561889.1, A1UM_RS19280, 1182682.3.3327.peg, A1UM_RS19090, WP_001317892.1, 1182682.3.2235.peg, WP_001561851.1, A1UM_RS06680, WP_001317750.1, A1UM_RS25610, WP_001563596.1, A1UM_RS22355, A1UM_RS25450, A1UM_RS02165, 1182682.3.937_4.peg, A1UM_RS01145, WP_001563547.1, 1182682.3.352.peg, A1UM_RS25640, WP_001561806.1, WP_000224879.1, A1UM_RS11970, A1UM_RS23345, A1UM_RS11965, A1UM_RS11955, 1182682.3.1049.peg, A1UM_RS11840, WP_001120810.1, A1UM_RS02975, A1UM_RS02980, WP_001563385.1